O-glycan degradation in Streptococcus mutans SM6
Subsystem of AGORA2 Streptococcus mutans SM6, a genome-scale metabolic model of Streptococcus mutans SM6, version 2.01. It holds 5 reactions and 2 genes.

- CMP-N-acetyl-beta-neuraminate(2-) + ganglioside GM1 <-> CMP + GD1b + H+ in the cytosol. GD1b synthase, encoded by SMU82_RS08740.
- N-Acetyl-D-galactosaminyl-1,4-beta-N-acetylneuraminyl-2,3-alpha-D- galactosyl-1,4-beta-D-glucosylceramide + CMP-N-acetyl-beta-neuraminate(2-) <-> CMP + GD2 + H+ in the cytosol. GD2 synthase, encoded by SMU82_RS08740.
- CMP-N-acetyl-beta-neuraminate(2-) + GT1a <-> CMP + GQ1 + H+ in the cytosol. GQ1 synthase, encoded by SMU82_RS08740.
- CMP-N-acetyl-beta-neuraminate(2-) + N-acetylneuraminosyl-D-galactosyl-N-acetyl-D-galactosaminyl-(N-acetylneuraminosyl)-D-galactosyl-D-glucosylceramide dianion <-> CMP + GT1b + H+ in the cytosol. GT1b synthase, encoded by SMU82_RS08740.
- GT1b + H2O -> N-acetylneuraminate + GD1b in the cytosol. Sialidase, Cytosol (Neu2), encoded by SMU82_RS04700.